Membrane Lipid Metabolism in Actinomyces polynesiensis MS2
Subsystem of EMBL GEMs Actinomyces polynesiensis MS2, a genome-scale metabolic model of Actinomyces polynesiensis MS2. It holds 17 reactions and 1 gene.
The model file names no subsystems; reactions are grouped by the subsystem or pathway that their identifiers have in BiGG, VMH, KEGG or MetaCyc, so a group may be only a fragment of its pathway.

reaction | equation | compartment | EC | gene rule | PMID
Acetyl-CoA C-acyltransferase (hexanoyl-CoA) (r) | Acetyl-CoA + Hexanoyl-CoA (n-C6:0CoA) <-> 3-Oxooctanoyl-CoA + CoA | cytosol | 2.3.1.9 | - | -
3-hydroxyacyl-CoA dehydrogenase (3-oxooctanoyl-CoA) | 3-Oxooctanoyl-CoA + H+ + NADH <-> (S)-3-Hydroxyoctanoyl-CoA + NAD+ | cytosol | 1.1.1.35 | - | -
3-hydroxyacyl-CoA dehydratase (3-hydroxyoctanoyl-CoA) | (S)-3-Hydroxyoctanoyl-CoA <-> H2O + Trans-Oct-2-enoyl-CoA | cytosol | 4.2.1.74 | - | -
Acyl-CoA dehydrogenase (octanoyl-CoA) | FAD + Octanoyl-CoA (n-C8:0CoA) <-> FADH2 + Trans-Oct-2-enoyl-CoA | cytosol | 1.3.99.3 | WP_043536733.1 | -
Acetyl-CoA carboxylase | Acetyl-CoA + ATP + Bicarbonate -> ADP + H+ + Malonyl-CoA + Phosphate | cytosol | 6.4.1.2 | - | -
Malonyl-CoA-ACP transacylase | Acyl carrier protein + Malonyl-CoA <-> CoA + Malonyl-[acyl-carrier protein] | cytosol | 2.3.1.86 | - | -
Acyl-CoA dehydrogenase (butanoyl-CoA) | Butanoyl-CoA + FAD <-> Crotonoyl-CoA + FADH2 | cytosol | 1.3.99.3 | WP_043536733.1 | -
Acyl-CoA dehydrogenase (hexanoyl-CoA) | FAD + Hexanoyl-CoA (n-C6:0CoA) <-> FADH2 + Trans-Hex-2-enoyl-CoA | cytosol | 1.3.99.3 | WP_043536733.1 | -
Acyl-CoA dehydrogenase (decanoyl-CoA) | Decanoyl-CoA (n-C10:0CoA) + FAD <-> Trans-Dec-2-enoyl-CoA + FADH2 | cytosol | 1.3.99.3 | WP_043536733.1 | -
Acyl-CoA dehydrogenase (dodecanoyl-CoA) | Dodecanoyl-CoA (n-C12:0CoA) + FAD -> Trans-Dodec-2-enoyl-CoA + FADH2 | cytosol | 1.3.99.3 | WP_043536733.1 | -
3-hydroxyacyl-CoA dehydratase (3-hydroxydodecanoyl-CoA) | (S)-3-Hydroxydodecanoyl-CoA <-> Trans-Dodec-2-enoyl-CoA + H2O | cytosol | 4.2.1.74 | - | -
Acyl-CoA dehydrogenase (tetradecanoyl-CoA) | FAD + Tetradecanoyl-CoA (n-C14:0CoA) <-> FADH2 + Trans-Tetradec-2-enoyl-CoA | cytosol | 1.3.99.3 | WP_043536733.1 | -
3-cis-2-trans-enoyl-CoA isomerase | Tetradecenoyl-CoA (n-C14:1CoA) <-> Trans-Tetradec-2-enoyl-CoA | cytosol | 5.3.3.8 | - | -
3-hydroxyacyl-CoA dehydratase (3-hydroxytetradecanoyl-CoA) | (S)-3-Hydroxytetradecanoyl-CoA <-> H2O + Trans-Tetradec-2-enoyl-CoA | cytosol | 4.2.1.74 | - | -
Acyl-CoA dehydrogenase (hexadecanoyl-CoA) | FAD + Palmitoyl-CoA (n-C16:0CoA) <-> FADH2 + Trans-Hexadec-2-enoyl-CoA | cytosol | 1.3.99.3 | WP_043536733.1 | -
Acyl-CoA dehydrogenase (octadecanoyl-CoA) | FAD + Stearoyl-CoA (n-C18:0CoA) <-> FADH2 + Trans-Octadec-2-enoyl-CoA | cytosol | - | WP_043536733.1 | -
3-hydroxyacyl-CoA dehydrogenase (3-oxotetradecanoyl-CoA) | 3-Oxotetradecanoyl-CoA + H+ + NADH <-> (S)-3-Hydroxytetradecanoyl-CoA + NAD+ | cytosol | 1.1.1.35 | - | -